Histidine metabolism in Streptococcus mutans TCI 82
Subsystem of AGORA2 Streptococcus mutans TCI 82, a genome-scale metabolic model of Streptococcus mutans TCI 82, version 2.01. It holds 15 reactions and 24 genes.

1. ATP phosphoribosyltransferase, EC 2.4.2.17
   ATP + 5-Phospho-alpha-D-ribose 1-diphosphate → Diphosphate + 1-(5-Phosphoribosyl)-ATP  (cytosol)
   Genes: (K5E_RS0105765 or WP_002263173.1) or (unknown gene and (K5E_RS0105770 or WP_002263172.1))
   MetaNetX MNXR68424

2. phosphoribosyl-ATP pyrophosphatase, EC 3.6.1.31
   H2O + 1-(5-Phosphoribosyl)-ATP → H+ + Diphosphate + 1-(5-Phosphoribosyl)-AMP  (cytosol)
   Genes: (K5E_RS0105715 and (WP_002263181.1 or K5E_RS0105725)) or hisE
   MetaNetX MNXR4426

3. phosphoribosyl-AMP cyclohydrolase, EC 3.5.4.19
   H2O + 1-(5-Phosphoribosyl)-AMP → 1-(5-Phosphoribosyl)-5-[(5-phosphoribosylamino)methylideneamino]imidazole-4-carboxamide  (cytosol)
   Genes: K5E_RS0105715 and (WP_002263181.1 or K5E_RS0105725)
   MetaNetX MNXR4424

4. 1-(5-phosphoribosyl)-5-[(5-phosphoribosylamino)methylideneamino)imidazole-4-carboxamide isomerase, EC 5.3.1.16
   1-(5-Phosphoribosyl)-5-[(5-phosphoribosylamino)methylideneamino]imidazole-4-carboxamide ⇌ 5-[(5-phospho-1-deoxyribulos-1-ylamino)methylideneamino]-1-(5-phosphoribosyl)imidazole-4-carboxamide  (cytosol)
   Genes: K5E_RS0105735
   MetaNetX MNXR4439

5. Imidazole-glycerol-3-phosphate synthase, EC 2.4.2.-
   L-glutamine + 5-[(5-phospho-1-deoxyribulos-1-ylamino)methylideneamino]-1-(5-phosphoribosyl)imidazole-4-carboxamide → 5-Amino-1-(5-Phospho-D-ribosyl)imidazole-4-carboxamide + D-erythro-1-(Imidazol-4-yl)glycerol 3-phosphate + L-glutamate + H+  (cytosol)
   Genes: K5E_RS0105740 and (K5E_RS0105730 or WP_002263180.1)
   MetaNetX MNXR31741

6. imidazoleglycerol-phosphate dehydratase, EC 4.2.1.19
   D-erythro-1-(Imidazol-4-yl)glycerol 3-phosphate → H2O + 3-(Imidazol-4-yl)-2-oxopropyl phosphate  (cytosol)
   Genes: K5E_RS0105750 or hisB
   MetaNetX MNXR3090

7. Histidinol-phosphate aminotransferase (EC 2.6.1.9)
   2-Oxoglutarate + L-Histidinol phosphate ⇌ L-glutamate + 3-(Imidazol-4-yl)-2-oxopropyl phosphate  (cytosol)
   Genes: (WP_002263171.1 or K5E_RS0105775) and unknown gene
   MetaNetX MNXR31722

8. formimidoylglutamase, EC 3.5.3.8
   N-Formimidoyl-L-glutamate + H2O + H+ → Formamide + L-glutamate  (cytosol)
   Genes: K5E_RS0100210
   MetaNetX MNXR33152

9. histidinol-phosphatase, EC 3.1.3.15
   H2O + L-Histidinol phosphate → L-Histidinol + phosphate  (cytosol)
   Genes: K5E_RS0106675
   MetaNetX MNXR2969

10. histidinol dehydrogenase, EC 1.1.1.23
   H2O + L-Histidinol + 2 NAD+ → 3 H+ + L-histidine + 2 NADH  (cytosol)
   Genes: WP_002263174.1 or K5E_RS0105760
   MetaNetX MNXR2968

11. Histidine Decarboxylase, EC 4.1.1.22, 4.1.1.28
   H+ + L-histidine → CO2 + Histamine  (cytosol)
   Genes: K5E_RS0103200 or WP_002263316.1
   Rhea 20843; KEGG R01167; MetaNetX MNXR100581

12. L-histidinol:NAD+ oxidoreductase
   L-Histidinol + NAD+ ⇌ H+ + L-Histidinal + NADH  (cytosol)
   Genes: (K5E_RS0105760 or WP_002263174.1) or (WP_002263174.1 or K5E_RS0105760)
   MetaNetX MNXR58251

13. L-histidinal:NAD+ oxidoreductase
   H2O + L-Histidinal + NAD+ → 2 H+ + L-histidine + NADH  (cytosol)
   Genes: (WP_002263174.1 or K5E_RS0105760) or (K5E_RS0105760 or WP_002263174.1)
   MetaNetX MNXR59227

14. iad[c] amidohydrolase, EC 3.5.1.4
   H2O + Indole-3-acetamide → indole-3-acetate + Ammonium  (cytosol)
   Genes: K5E_RS0108725
   MetaNetX MNXR81679

15. N-Formyl-L-aspartate amidohydrolase
   H2O + N-Formyl-L-aspartate ⇌ L-aspartate + Formate  (cytosol)
   Genes: K5E_RS0108230

Genes: K5E_RS0105765, WP_002263173.1, K5E_RS0105770, WP_002263172.1, K5E_RS0100210, K5E_RS0103200, WP_002263316.1, WP_002263174.1, K5E_RS0105760, K5E_RS0106675, WP_002263171.1, K5E_RS0105775, K5E_RS0105740, K5E_RS0105730, WP_002263180.1, K5E_RS0105750, hisB, K5E_RS0108725, K5E_RS0108230, K5E_RS0105715, WP_002263181.1, K5E_RS0105725, hisE, K5E_RS0105735